The Consensus Genome-Scale Metabolic Model of Yeast (hongzhonglu/digital_cell_course): Tryptophan metabolism
Organism: Saccharomyces cerevisiae S288C
17 reactions and 13 genes.

1. aldehyde dehydrogenase (indole-3-acetaldehyde, NAD) (r_0176), EC 1.2.1.5
   H2O + indol-3-ylacetaldehyde + NAD => 2 H+ + indole-3-acetate + NADH  (mitochondrion)
   Genes: ALD4

2. aldehyde dehydrogenase (indole-3-acetaldehyde, NADP) (r_0178), EC 1.2.1.5
   H2O + indol-3-ylacetaldehyde + NADP(+) => 2 H+ + indole-3-acetate + NADPH  (mitochondrion)
   Genes: ALD5 or ALD4
   Evidence: PMID 9675847

3. indole-3-pyruvate decarboxylase (r_0567), EC 4.1.1.-, 4.1.1.1, 4.1.1.43, 4.1.1.74
   H+ + indole-3-pyruvate => CO2 + indol-3-ylacetaldehyde  (cytoplasm)
   Genes: PDC6 or PDC1 or PDC5
   Evidence: PMID 12902239

4. aldehyde dehydrogenase (indole-3-acetaldehyde, NADP) (r_0177), EC 1.2.1.4
   H2O + indol-3-ylacetaldehyde + NADP(+) => 2 H+ + indole-3-acetate + NADPH  (cytoplasm)
   Genes: ALD6

5. Indole-3-acetaldehyde:NAD+ oxidoreductase (r_4294), EC 1.2.1.3
   H2O + indol-3-ylacetaldehyde + NAD => 2 H+ + indole-3-acetate + NADH  (cytoplasm)
   Genes: HFD1
   Note: added after new annotation (PR #142)

6. L-tryptophan:oxygen 2,3-oxidoreductase (decyclizing) (r_0694), EC 1.13.11.52
   L-tryptophan + oxygen => N-formyl-L-kynurenine  (cytoplasm)
   Genes: BNA2
   Evidence: PMID 12062417

7. N-formyl-L-kynurenine amidohydrolase (r_0762), EC 3.5.1.9
   H2O + N-formyl-L-kynurenine => formate + H+ + L-kynurenine  (cytoplasm)
   Genes: BNA7
   Evidence: PMID 18205391

8. kynureninase (r_0670), EC 3.7.1.3
   H2O + L-kynurenine => anthranilate + H+ + L-alanine  (cytoplasm)
   Genes: BNA5
   Evidence: PMID 12062417

9. kynurenine aminotransferase (r_2112), EC 2.6.1.7
   L-kynurenine + pyruvate <=> H2O + L-alanine + kynurenic acid  (cytoplasm)
   Genes: BNA3
   Evidence: PMID 18205391
   Note: MetaNetX ID curated (PR #220) | alternative MetaNetX ID MNXR99596 (PR #220) | model.S(610,847) curated (PR #222)

10. spontaneous kynurenic acid to quinaldic acid (r_2113)
   2 H+ + NADPH + kynurenic acid => H2O + NADP(+) + quinaldic acid  (cytoplasm)
   Evidence: PMID 18205391
   Note: MetaNetX ID curated (PR #220) | KEGG ID curated (PR #220) | model.S(951,848) curated (PR #222) | model.S(955,848) curated (PR #222) | model.S(610,848) curated (PR #222) | model.S(601,848) curated (PR #222)

11. kynurenine 3-monooxygenase (r_0671), EC 1.14.13.9
   H+ + L-kynurenine + NADPH + oxygen => 3-hydroxy-L-kynurenine + H2O + NADP(+)  (cytoplasm)
   Genes: BNA4
   Evidence: PMID 12062417

12. 3-hydroxy-L-kynurenine hydrolase (r_0045), EC 3.7.1.3
   3-hydroxy-L-kynurenine + H2O => 3-hydroxyanthranilate + H+ + L-alanine  (cytoplasm)
   Genes: BNA5
   Note: model.S(601,40) curated (PR #222)

13. 3-hydroxyanthranilate 3,4-dioxygenase (r_0058), EC 1.13.11.6
   3-hydroxyanthranilate + oxygen => 2-amino-3-carboxymuconate-6-semialdehyde  (cytoplasm)
   Genes: BNA1
   Evidence: PMID 9539135
   Note: KEGG ID curated (PR #220) | model.S(601,42) curated (PR #222)

14. spontaneous 2-amino-3-carboxymuconate-6-semialdehyde to quinolinate (r_2114)
   2-amino-3-carboxymuconate-6-semialdehyde => H+ + H2O + quinolinate  (cytoplasm)
   Evidence: PMID 18205391
   Note: model.S(601,849) curated (PR #222)

15. 3-hydroxykynurenine aminotransferase (2-oxoglutarate) (r_4761), EC 2.6.1.7
   2-oxoglutarate + 3-hydroxy-L-kynurenine => H2O + L-glutamate + xanthurenate  (cytoplasm)
   Genes: BNA3
   Note: New rxns from databases curation (PR #304)

16. kynurenine aminotransferase (2-oxoglutarate) (r_4767), EC 2.6.1.7
   2-oxoglutarate + L-kynurenine => L-glutamate + 4-(2-aminophenyl)-2,4-dioxobutanoate  (cytoplasm)
   Genes: BNA3
   Note: New rxns from databases curation (PR #304)

17. 5-Hydroxyindoleacetaldehyde:NAD+ oxidoreductase (r_4301), EC 1.2.1.3
   H2O + NAD + 5-Hydroxyindoleacetaldehyde <=> 2 H+ + NADH + 5-Hydroxyindoleacetate  (cytoplasm)
   Genes: HFD1
   Note: added after new annotation (PR #142) | model.S(601,3662) curated (PR #222)